One subsystem of Generated from BioCyc Pathway/Genome Database (eriwitt/HelpColForPTools), a genome-scale metabolic model of an organism or community that the file does not name: 3 reactions and 3 genes.

1. IMP:L-aspartate ligase (GDP-forming), EC 6.3.4.4
   L-aspartate + IMP + GTP → 2 H+ + adenylo-succinate + phosphate + GDP  (CCO-CYTOSOL)
   Genes: Swol_2533

2. N6-(1,2-Dicarboxyethyl)AMP AMP-lyase, EC 4.3.2.2
   adenylo-succinate → fumarate + AMP  (CCO-CYTOSOL)
   Genes: Swol_1779

3. ATP:AMP phosphotransferase, EC 2.7.4.3
   ATP + AMP ⇌ 2 ADP  (CCO-CYTOSOL)
   Genes: Swol_2312

Subsystem: adenosine ribonucleotides de novo biosynthesis